# Cardiolipin Biosynthesis CL(i-13:0/a-21:0/a-17:0/i-19:0) (SMP0056301, PW057219)

Organism: Homo sapiens
Category: Disease

## Summary
Cardiolipin (CL) is an important component of the inner mitochondrial membrane where it constitutes about 20% of the total lipid composition. It is essential for the optimal function of numerous enzymes that are involved in mitochondrial energy metabolism. (Wikipedia) Cardiolipin biosynthesis occurs mainly in the mitochondria, but there also exists an alternative synthesis route for CDP-diacylglycerol that takes place in the endoplasmic reticulum. This second route may supplement this pathway. All membrane-localized enzymes are coloured dark green in the image. First, dihydroxyacetone phosphate (or glycerone phosphate) from glycolysis is used by the cytosolic enzyme glycerol-3-phosphate dehydrogenase [NAD(+)] to synthesize sn-glycerol 3-phosphate. Second, the mitochondrial outer membrane enzyme glycerol-3-phosphate acyltransferase esterifies an acyl-group to the sn-1 position of sn-glycerol 3-phosphate to form 1-acyl-sn-glycerol 3-phosphate (lysophosphatidic acid or LPA). Third, the enzyme 1-acyl-sn-glycerol-3-phosphate acyltransferase converts LPA into phosphatidic acid (PA or 1,2-diacyl-sn-glycerol 3-phosphate) by esterifying an acyl-group to the sn-2 position of the glycerol backbone. PA is then transferred to the inner mitochondrial membrane to continue cardiolipin synthesis. Fourth, magnesium-dependent phosphatidate cytidylyltransferase catalyzes the conversion of PA into CDP-diacylglycerol. Fifth, CDP-diacylglycerol--glycerol-3-phosphate 3-phosphatidyltransferase synthesizes phosphatidylglycerophosphate (PGP). Sixth, phosphatidylglycerophosphatase and protein-tyrosine phosphatase dephosphorylates PGP to form phosphatidylglycerol (PG). Last, cardiolipin synthase catalyzes the synthesis of cardiolipin by transferring a phosphatidyl group from a second CDP-diacylglycerol to PG. It requires a divalent metal cation cofactor. Newly synthesized cardiolipins undergo remodeling, a process carried out by the enzyme tafazzin. A mutated tafazzin gene disrupts this post-synthetic remodeling and causes Barth syndrome (BTHS), an X-linked human disease (PMID: 16973164). BTHS patients seem to lack acyl specificity and consequently, many potential cardiolipin species can exist (PMID: 16226238).

## Proteins
Phosphatidate cytidylyltransferase 2 (CDS2, O95674); Cardiolipin synthase (CRLS1, Q9UJA2); CDP-diacylglycerol--glycerol-3-phosphate 3-phosphatidyltransferase, mitochondrial (PGS1, Q32NB8); Glycerol-3-phosphate acyltransferase 1, mitochondrial (GPAM, Q9HCL2); Glycerol-3-phosphate dehydrogenase [NAD(+)], cytoplasmic (GPD1, P21695); Phosphatidylglycerophosphatase and protein-tyrosine phosphatase 1 (PTPMT1, Q8WUK0); 1-acyl-sn-glycerol-3-phosphate acyltransferase epsilon (AGPAT5, Q9NUQ2)

## Metabolites
Anteisoheneicosanoyl-CoA; CDP-DG(a-17:0/i-19:0); CDP-DG(i-13:0/a-21:0); CL(i-13:0/a-21:0/a-17:0/i-19:0); Coenzyme A; Cytidine monophosphate; Cytidine triphosphate; Dihydroxyacetone phosphate; Glycerol 3-phosphate; Hydrogen Ion; Isotridecanoyl-CoA; LPA(i-13:0/0:0); NAD; NADH; PA(i-13:0/a-21:0); PG(i-13:0/a-21:0); PGP(i-13:0/a-21:0); Phosphate; Pyrophosphate; Water

## Reactions
1. NADH + Dihydroxyacetone phosphate + Hydrogen Ion => NAD + Glycerol 3-phosphate; catalyst: Glycerol-3-phosphate dehydrogenase [NAD(+)], cytoplasmic (GPD1)
2. Isotridecanoyl-CoA + Glycerol 3-phosphate => Coenzyme A + LPA(i-13:0/0:0); catalyst: Glycerol-3-phosphate acyltransferase 1, mitochondrial (GPAM)
3. LPA(i-13:0/0:0) + Anteisoheneicosanoyl-CoA => Coenzyme A + PA(i-13:0/a-21:0); catalyst: 1-acyl-sn-glycerol-3-phosphate acyltransferase epsilon (AGPAT5)
4. Cytidine triphosphate + PA(i-13:0/a-21:0) => Pyrophosphate + CDP-DG(i-13:0/a-21:0); catalyst: Phosphatidate cytidylyltransferase 2 (CDS2); EC 2.7.7.41
5. CDP-DG(i-13:0/a-21:0) + Glycerol 3-phosphate => Cytidine monophosphate + PGP(i-13:0/a-21:0); catalyst: CDP-diacylglycerol--glycerol-3-phosphate 3-phosphatidyltransferase, mitochondrial (PGS1); EC 2.7.8.5
6. PGP(i-13:0/a-21:0) + Water => PG(i-13:0/a-21:0) + Phosphate; catalyst: Phosphatidylglycerophosphatase and protein-tyrosine phosphatase 1 (PTPMT1)
7. CDP-DG(a-17:0/i-19:0) + PG(i-13:0/a-21:0) => Cytidine monophosphate + CL(i-13:0/a-21:0/a-17:0/i-19:0); catalyst: Cardiolipin synthase (CRLS1)

## Linked pathways
Glycolysis via Dihydroxyacetone phosphate

## References
PMID 16678169, PMID 21173190, PMID 22409430, PMID 18238778, PMID 16460752, PMID 24549054, PMID 7772607, PMID 14702039, PMID 17974005